Sulfur metabolism in an organism or community that the file does not name
Subsystem of 1080_or_mb1_mdr_rdr_dp_mb2_lib_bz_fix (JorgeAEP/JorgeEspejel_MasterThesis), a genome-scale metabolic model of an organism or community that the file does not name. It holds 8 reactions and 6 genes.
The model file names no subsystems; reactions are grouped by the subsystem or pathway that their identifiers have in BiGG, VMH, KEGG or MetaCyc, so a group may be only a fragment of its pathway.

- Adenosine 5'-phosphosulfate + Reduced thioredoxin -> AMP + 2 H+ + Sulfite + Oxidized thioredoxin in the cytosol. Adenosine 5'-phosphosulfate reductase; (EC 1.8.4.10), encoded by NOCFIE_01744 or NOCFIE_01814 or NOCFIE_03842. KEGG R07176; MetaNetX MNXR95901.
- Oxidized glutathione + Hydrogen sulfide + Sulfite -> 2 Reduced glutathione + Thiosulfate in the cytosol. Thiosulfate Reductase (EC 2.8.1.3), no gene assigned. Rhea 14505, 14506; KEGG R01875; MetaNetX MNXR104963.
- Adenosine 5'-phosphosulfate + Glutaredoxin (reduced) -> AMP + Glutaredoxin (oxidized) + 2 H+ + Sulfite in the cytosol. Adenosine 5  phosphosulfate reductase, encoded by NOCFIE_02219.
- Reduced FMN + O2 + Pentanesulfonate -> FMN + H+ + H2O + Sulfite + Pentanal in the cytosol. FMNH2 dependent monooxygenase  pentanesulfonate, encoded by NOCFIE_02922. MetaNetX MNXR99493.
- 2 Reduced FMN + 2 O2 + Dimethyl sulfone -> Formaldehyde + 2 FMN + H+ + 2 H2O + Methanesulfonate in the cytosol. FMNH2 dependent dimethylsulfone monooxygenase, encoded by NOCFIE_00341.
- Methanethiol + 3 H2O + 3 Nicotinamide adenine dinucleotide phosphate <-> 4 H+ + Methanesulfonate + 3 Nicotinamide adenine dinucleotide phosphate - reduced in the cytosol. Metanesulfonate reductase  NADPH2 (EC 1.8.2.2), no gene assigned. MetaNetX MNXR101743.
- Reduced FMN + O2 + Taurine -> Aminoacetaldehyde + FMN + H+ + H2O + Sulfite in the cytosol. FMNH2 dependent monooxygenase, encoded by NOCFIE_02922. MetaNetX MNXR99498.
- Aminoacetaldehyde + H2O + Nicotinamide adenine dinucleotide <-> Glycine + 2 H+ + Nicotinamide adenine dinucleotide - reduced in the cytosol. Aminoacetaldehyde oxidation, no gene assigned. MetaNetX MNXR95752.